Alternate Carbon Metabolism in Mycobacterium houstonense type strain ATCC 49403
Subsystem of EMBL GEMs Mycobacterium houstonense type strain ATCC 49403, a genome-scale metabolic model of Mycobacterium houstonense type strain ATCC 49403. It holds 91 reactions and 95 genes.
The model file names no subsystems; reactions are grouped by the subsystem or pathway that their identifiers have in BiGG, VMH, KEGG or MetaCyc, so a group may be only a fragment of its pathway.

1. 2hh24dd hydratase
   H2O + 2-Hydroxyhepta-2-4-dienedioate => 2,4-Dihydroxyhept-2-enedioate  (cytosol)
   Genes: WP_066899939.1

2. 2,4-dihydroxyhept-2-ene-1,7-dioic acid aldolase, EC 4.1.2.52
   2,4-Dihydroxyhept-2-enedioate => Pyruvate + Succinic semialdehyde  (cytosol)
   Genes: WP_066896333.1

3. Methylisocitrate lyase, EC 4.1.3.30
   Methylisocitrate <=> Pyruvate + Succinate  (cytosol)
   Genes: WP_066898404.1 or WP_066900560.1

4. 3-hydroxycinnamate hydroxylase, EC 1.14.13.127
   3-hydroxycinnamic acid + H+ + NADH + O2 => 2,3-dihydroxicinnamic acid + H2O + NAD+  (cytosol)
   Genes: WP_066898559.1

5. 2,3-dihydroxycinnamate 1,2-dioxygenase, EC 1.13.11.16
   2,3-dihydroxicinnamic acid + O2 => H+ + 2-hydroxy-6-ketononatrienedioate  (cytosol)
   Genes: WP_074133043.1

6. 2-hydroxy-6-ketononotrienedioate hydrolase, EC 3.7.1.14
   H2O + 2-hydroxy-6-ketononatrienedioate => Fumarate + H+ + 2-Oxopent-4-enoate  (cytosol)
   Genes: WP_066902468.1

7. 2-oxopent-4-enoate hydratase, EC 4.2.1.80
   H2O + 2-Oxopent-4-enoate => 4-Hydroxy-2-oxopentanoate  (cytosol)
   Genes: WP_066899939.1 or WP_066902898.1

8. 4-hydroxy-2-oxopentanoate aldolase, EC 4.1.3.39
   4-Hydroxy-2-oxopentanoate => Acetaldehyde + Pyruvate  (cytosol)
   Genes: WP_066899935.1 or WP_066902896.1

9. Aldehyde dehydrogenase (acetaldehyde, NAD), EC 1.2.1.5
   Acetaldehyde + H2O + NAD+ => Acetate + 2 H+ + NADH  (cytosol)
   Genes: WP_066899468.1 or WP_066900896.1 or WP_066901211.1 or WP_066901260.1 or WP_066902481.1 or (WP_066899761.1 and WP_066903933.1)

10. Aldehyde dehydrogenase (acetaldehyde, NADP), EC 1.2.1.5
   Acetaldehyde + H2O + NADP+ => Acetate + 2 H+ + NADPH  (cytosol)
   Genes: WP_066901260.1

11. 3-(3-hydroxy-phenyl)propionate hydroxylase, EC 1.14.13.127
   3-(3-hydroxy-phenyl)propionate + H+ + NADH + O2 => 3-(2,3-Dihydroxyphenyl)propanoate + H2O + NAD+  (cytosol)
   Genes: WP_066898559.1

12. 2,3-dihydroxypheylpropionate 1,2-dioxygenase, EC 1.13.11.16
   3-(2,3-Dihydroxyphenyl)propanoate + O2 => H+ + 2-Hydroxy-6-oxonona-2,4-diene-1,9-dioate  (cytosol)
   Genes: WP_074133043.1

13. 2-hydroxy-6-ketonona-2,4-dienedioic acid hydrolase, EC 3.7.1.14
   H2O + 2-Hydroxy-6-oxonona-2,4-diene-1,9-dioate => H+ + 2-Oxopent-4-enoate + Succinate  (cytosol)
   Genes: WP_066902468.1

14. 5-dehydro-D-gluconate reductase, EC 1.1.1.69
   5-Dehydro-D-gluconate + H+ + NADPH <=> D-Gluconate + NADP+  (cytosol)
   Genes: WP_066897131.1 or WP_066901191.1 or WP_066901907.1

15. Gluconokinase, EC 2.7.1.12
   ATP + D-Gluconate => 6-Phospho-D-gluconate + ADP + H+  (cytosol)
   Genes: WP_066897374.1

16. N-acetylglucosamine-6-phosphate deacetylase, EC 3.5.1.25
   N-Acetyl-D-glucosamine 6-phosphate + H2O => Acetate + D-Glucosamine 6-phosphate  (cytosol)
   Genes: WP_066903178.1

17. Glucosamine-6-phosphate deaminase, EC 3.5.99.6
   D-Glucosamine 6-phosphate + H2O => D-Fructose 6-phosphate + Ammonium  (cytosol)
   Genes: WP_066903180.1

18. Mannose-6-phosphate isomerase, EC 5.3.1.8
   D-Mannose 6-phosphate <=> D-Fructose 6-phosphate  (cytosol)
   Genes: WP_066897944.1 or WP_066903503.1

19. Alcohol dehydrogenase (glycerol), EC 1.1.1.72
   D-Glyceraldehyde + H+ + NADH <=> Glycerol + NAD+  (cytosol)
   Genes: WP_066897154.1 or WP_066899775.1 or WP_066900413.1

20. Alcohol dehydrogenase (butanol), EC 1.1.1, 1.1.1.-
   NAD+ + Butanol <=> Butanal + H+ + NADH  (cytosol)
   Genes: WP_066900791.1

21. Aldehyde dehydrogenase (butanal, NAD)
   Butanal + H2O + NAD+ => Butyrate (n-C4:0) + 2 H+ + NADH  (cytosol)
   Genes: WP_066899468.1

22. Aldehyde dehydrogenase (phenylacetaldehyde, NAD), EC 1.2.1.5
   H2O + NAD+ + Phenylacetaldehyde <=> 2 H+ + NADH + Phenylacetic acid  (cytosol)
   Genes: WP_096866802.1

23. Phenylacetate-CoA ligase, EC 6.2.1.30
   ATP + CoA + Phenylacetic acid => AMP + Phenylacetyl-CoA + Diphosphate  (cytosol)
   Genes: WP_066902617.1

24. Ring 1,2-phenylacetyl-CoA epoxidase (NADPH)
   H+ + NADPH + O2 + Phenylacetyl-CoA => H2O + NADP+ + Ring 1,2-epoxyphenylacetyl-CoA  (cytosol)

25. Ring 1,2-epoxyphenylacetyl-CoA isomerase (oxepin-CoA forming)
   Ring 1,2-epoxyphenylacetyl-CoA <=> 2-oxepin-2(3H)-ylideneacetyl-CoA  (cytosol)
   Genes: WP_066903015.1

26. Oxepin-CoA hydrolase/ 3-oxo-5,6-dehydrosuberyl-CoA semialdehyde dehydrogenase (NADP+)
   2-oxepin-2(3H)-ylideneacetyl-CoA + 2 H2O + NADP+ => 3-oxo-5,6-dehydrosuberyl-CoA + 2 H+ + NADPH  (cytosol)

27. 3-oxo-5,6-dehydrosuberyl-CoA thiolase, EC 2.3.1.223
   3-oxo-5,6-dehydrosuberyl-CoA + CoA => 2,3-dehydroadipyl-CoA + Acetyl-CoA  (cytosol)
   Genes: WP_066898951.1 and WP_066903015.1

28. 2,3-dehydroadipyl-CoA hydratase, EC 4.2.1.17
   2,3-dehydroadipyl-CoA + H2O <=> (3S)-3-Hydroxyadipyl-CoA  (cytosol)
   Genes: WP_066899874.1

29. 3-hydroxyadipyl-CoA dehydrogenase (NAD+), EC 1.1.1.35
   (3S)-3-Hydroxyadipyl-CoA + NAD+ <=> H+ + NADH + 3-Oxoadipyl-CoA  (cytosol)

30. Acetyl-CoA:hexanoate-CoA transferase, EC 2.8.3.8
   Acetyl-CoA + Hexanoate (n-C6:0) => Acetate + Hexanoyl-CoA (n-C6:0CoA)  (cytosol)

31. L-arabinose isomerase, EC 5.3.1.4
   L-Arabinose <=> L-Ribulose  (cytosol)

32. L-ribulokinase (L-ribulose), EC 2.7.1.16
   ATP + L-Ribulose => ADP + H+ + L-Ribulose 5-phosphate  (cytosol)
   Genes: WP_066895965.1

33. L-ribulose-phosphate 4-epimerase, EC 5.1.3.4
   L-Ribulose 5-phosphate <=> D-Xylulose 5-phosphate  (cytosol)
   Genes: WP_066895968.1

34. Arginine deiminase, EC 3.5.3.6
   L-Arginine + H2O => L-Citrulline + Ammonium  (cytosol)
   Genes: WP_066899094.1 or WP_066901477.1 or WP_066901523.1

35. 6-phospho-beta-glucosidase
   H2O + 6pgg c => D-Glucose 6-phosphate + D-Glucose  (cytosol)
   Genes: WP_066901829.1

36. Phosphoglucomutase, EC 5.4.2.5
   D-Glucose 1-phosphate <=> D-Glucose 6-phosphate  (cytosol)
   Genes: WP_066903092.1 or WP_066903102.1

37. Alpha,alpha-trehalose-phosphate synthase (UDP-forming), EC 2.4.1.15
   D-Glucose 6-phosphate + UDPglucose => H+ + Alpha,alpha'-Trehalose 6-phosphate + UDP  (cytosol)
   Genes: WP_066899812.1

38. Trehalose-6-phosphate hydrolase, EC 3.2.1.93
   H2O + Alpha,alpha'-Trehalose 6-phosphate => D-Glucose 6-phosphate + D-Glucose  (cytosol)
   Genes: WP_066898618.1

39. Trehalose-phosphatase, EC 3.1.3.12
   H2O + Alpha,alpha'-Trehalose 6-phosphate => Phosphate + Trehalose  (cytosol)
   Genes: WP_066902457.1

40. Maltose trehalose isomerase, EC 5.4.99.16
   Trehalose <=> Maltose  (cytosol)
   Genes: WP_066902013.1

41. Amylomaltase (maltotriose), EC 2.4.1.25
   Maltose + Maltotriose => D-Glucose + Maltotetraose  (cytosol)
   Genes: WP_066897660.1

42. Amylomaltase (maltotetraose), EC 2.4.1.25
   Maltose + Maltotetraose => D-Glucose + Maltopentaose  (cytosol)
   Genes: WP_066897660.1

43. Amylomaltase (maltopentaose), EC 2.4.1.25
   Maltose + Maltopentaose => D-Glucose + Maltohexaose  (cytosol)
   Genes: WP_066897660.1

44. Amylomaltase (maltohexaose), EC 2.4.1.25
   Maltose + Maltohexaose => D-Glucose + Maltoheptaose  (cytosol)
   Genes: WP_066897660.1

45. Maltodextrin glucosidase (maltoheptaose), EC 3.2.1.20
   H2O + Maltoheptaose => D-Glucose + Maltohexaose  (cytosol)
   Genes: WP_066897593.1

46. Maltodextrin glucosidase (maltohexaose), EC 3.2.1.20
   H2O + Maltohexaose => D-Glucose + Maltopentaose  (cytosol)
   Genes: WP_066897593.1

47. Maltodextrin glucosidase (maltopentaose), EC 3.2.1.74
   H2O + Maltopentaose => D-Glucose + Maltotetraose  (cytosol)
   Genes: WP_066897593.1

48. Maltodextrin glucosidase (maltotetraose)
   H2O + Maltotetraose => D-Glucose + Maltotriose  (cytosol)
   Genes: WP_066897593.1

49. Maltodextrin glucosidase (maltotriose), EC 3.2.1.20
   H2O + Maltotriose => D-Glucose + Maltose  (cytosol)
   Genes: WP_066897593.1

50. 3,5-cyclic-nucleotide phosphodiesterase
   H2O + Cyclic diguanosine monophosphate => H+ + 5-Phosphoguanylyl(3->5)guanosine  (cytosol)
   Genes: WP_066898407.1 or WP_066898947.1 or WP_066899781.1 or WP_096867154.1

51. Formyl-CoA Transferase, EC 2.8.3.16
   Formyl-CoA + Oxalate <=> Formate + Oxalyl-CoA  (cytosol)
   Genes: WP_066896307.1 or WP_066898539.1

52. Fructose-1-phosphate kinase, EC 2.7.1.56
   ATP + D-Fructose 1-phosphate => ADP + D-Fructose 1,6-bisphosphate + H+  (cytosol)
   Genes: WP_066901753.1

53. A-galactosidase (melibiose), EC 3.2.1.22
   H2O + Melibiose => D-Galactose + D-Glucose  (cytosol)
   Genes: WP_066897593.1

54. Galactokinase, EC 2.7.1.6
   ATP + D-Galactose <=> ADP + Alpha-D-Galactose 1-phosphate + H+  (cytosol)
   Genes: WP_066901656.1

55. UDPglucose--hexose-1-phosphate uridylyltransferase, EC 2.7.7.12
   Alpha-D-Galactose 1-phosphate + UDPglucose <=> D-Glucose 1-phosphate + UDPgalactose  (cytosol)

56. UDPglucose 4-epimerase, EC 5.1.3.2
   UDPglucose <=> UDPgalactose  (cytosol)
   Genes: WP_066898044.1 or WP_066899863.1 or WP_066901970.1 or WP_066902031.1 or WP_074133196.1

57. Glucarate dehydratase, EC 4.2.1.40
   D-Glucarate => 5-Dehydro-4-deoxy-D-glucarate + H2O  (cytosol)

58. 5-dehydro-4-deoxyglucarate aldolase, EC 4.1.2.20
   5-Dehydro-4-deoxy-D-glucarate => 2-Hydroxy-3-oxopropanoate + Pyruvate  (cytosol)
   Genes: WP_066896333.1

59. Hydroxypyruvate isomerase, EC 5.3.1.22
   Hydroxypyruvate <=> 2-Hydroxy-3-oxopropanoate  (cytosol)
   Genes: WP_066898325.1 or WP_066898859.1

60. Tartronate semialdehyde reductase, EC 1.1.1.60
   2-Hydroxy-3-oxopropanoate + H+ + NADH <=> (R)-Glycerate + NAD+  (cytosol)
   Genes: WP_066898510.1 or WP_074132952.1

61. Glucuronate isomerase (D-glucuronate), EC 5.3.1.12
   D-Glucuronate <=> D-Fructuronate  (cytosol)

62. Mannonate oxidoreductase, EC 1.1.1.57
   D-Mannonate + NAD+ <=> D-Fructuronate + H+ + NADH  (cytosol)
   Genes: WP_066899295.1

63. Hexokinase (D-fructose:ATP), EC 2.7.1.4
   ATP + D-Fructose => ADP + D-Fructose 6-phosphate + H+  (cytosol)
   Genes: WP_066899297.1

64. Hydroxypyruvate reductase (NADH), EC 1.1.1.81
   H+ + Hydroxypyruvate + NADH => (R)-Glycerate + NAD+  (cytosol)
   Genes: WP_066898395.1 or WP_096867107.1

65. Ketoinositol reductase
   Myo-Inositol + NADP+ <=> H+ + NADPH + 2-Inosose  (cytosol)
   Genes: WP_066898324.1

66. B-galactosidase, EC 3.2.1.23
   H2O + Lactose => D-Galactose + D-Glucose  (periplasm)

67. Lactaldehyde dehydrogenase, EC 1.2.1.22
   H2O + L-Lactaldehyde + NAD+ => 2 H+ + L-Lactate + NADH  (cytosol)
   Genes: WP_066899468.1 or WP_066900413.1 or WP_066900791.1 or WP_066901260.1 or WP_066902481.1

68. Methylmalonyl-CoA mutase, EC 5.4.99.2
   Succinyl-CoA => (R)-Methylmalonyl-CoA  (cytosol)
   Genes: WP_066898572.1 and WP_066898573.1

69. Methylmalonyl-CoA epimerase, EC 5.1.99.1
   (R)-Methylmalonyl-CoA <=> (S)-Methylmalonyl-CoA  (cytosol)
   Genes: WP_066898622.1 or WP_066899628.1

70. D-mannonate hydrolyase, EC 4.2.1.8
   D-Mannonate => 2-Dehydro-3-deoxy-D-gluconate + H2O  (cytosol)

71. Phosphoglycolate phosphatase, EC 3.1.3.18
   2-Phosphoglycolate + H2O => Glycolate + Phosphate  (cytosol)
   Genes: WP_066897802.1 or WP_066898112.1 or WP_066903092.1

72. Glycolate oxidase
   Glycolate + Ubiquinone-8 => Glyoxylate + Ubiquinol-8  (cytosol)
   Genes: WP_066898743.1

73. Glycolate oxidase
   Glycolate + Menaquinone 8 => Glyoxylate + Menaquinol 8  (cytosol)
   Genes: WP_066898743.1

74. Glycolate oxidase
   2-Demethylmenaquinone 8 + Glycolate => 2-Demethylmenaquinol 8 + Glyoxylate  (cytosol)
   Genes: WP_066898743.1

75. Phosphomannomutase, EC 5.4.2.8
   D-Mannose 1-phosphate <=> D-Mannose 6-phosphate  (cytosol)
   Genes: WP_066901224.1 or WP_066903507.1 or WP_066903718.1

76. Mannose 6-phosphate phosphatase
   H2O + D-Mannose 6-phosphate => D-Mannose + Phosphate  (cytosol)
   Genes: WP_066897727.1

77. Hexokinase (D-mannose:ATP), EC 2.7.1.7
   ATP + D-Mannose => ADP + H+ + D-Mannose 6-phosphate  (cytosol)

78. Propanediol dehydratase, EC 4.2.1.28
   (S)-Propane-1,2-diol => H2O + Propanal  (cytosol)
   Genes: WP_066901238.1 and WP_066901240.1 and WP_066901242.1

79. Aldehyde dehydrogenase (propanal, NADP)
   H2O + NADP+ + Propanal => 2 H+ + NADPH + Propionate (n-C3:0)  (cytosol)
   Genes: WP_066901260.1

80. Acetate-CoA ligase (ADP-forming), EC 6.2.1.13
   ATP + CoA + Propionate (n-C3:0) => ADP + Phosphate + Propanoyl-CoA  (cytosol)
   Genes: WP_066902577.1

81. 2-methylcitrate synthase, EC 2.3.3.5
   H2O + Oxaloacetate + Propanoyl-CoA => 2-Methylcitrate + CoA + H+  (cytosol)

82. 2-methylcitrate dehydratase, EC 4.2.1.79
   2-Methylcitrate => Cis-2-Methylaconitate + H2O  (cytosol)
   Genes: WP_096866876.1

83. 2-methylisocitrate dehydratase, EC 4.2.1.99
   Cis-2-Methylaconitate + H2O <=> Methylisocitrate  (cytosol)
   Genes: WP_066898190.1

84. Phenylpropanoate Dioxygenase, EC 1.14.12.19
   H+ + NADH + O2 + Phenylpropanoate => Cis-3-(3-carboxyethyl)-3,5-cyclohexadiene-1,2-diol + NAD+  (cytosol)
   Genes: WP_054601590.1 and WP_066903875.1 and WP_066903877.1 and WP_066903879.1

85. 2,3-dihydroxyphenylpropionate dehydrogenase, EC 1.3.1.87
   Cis-3-(3-carboxyethyl)-3,5-cyclohexadiene-1,2-diol + NAD+ => 3-(2,3-Dihydroxyphenyl)propanoate + H+ + NADH  (cytosol)
   Genes: WP_066903898.1

86. Ribokinase, EC 2.7.1.15
   ATP + D-Ribose => ADP + H+ + Alpha-D-Ribose 5-phosphate  (cytosol)
   Genes: WP_066898295.1

87. Taurine dioxygenase, EC 1.14.11.17
   2-Oxoglutarate + O2 + Taurine => Aminoacetaldehyde + CO2 + H+ + Sulfite + Succinate  (cytosol)
   Genes: WP_066903985.1 or WP_074132985.1

88. Alpha,alpha-trehalase (periplasm), EC 3.2.1.28
   H2O + Trehalose => 2 D-Glucose  (periplasm)

89. 3-methyl-2-oxopentanoate dehydrogenase (ferredoxin)
   (S)-3-Methyl-2-oxopentanoate + CoA + Ferredoxin (oxidized form 4:2) <=> CO2 + H+ + 2-Methylbutanoyl-CoA + Ferredoxin (reduced form 4:2)  (cytosol)

90. Xylose isomerase, EC 5.3.1.5
   D-Xylose <=> D-Xylulose  (cytosol)

91. Xylulokinase, EC 2.7.1.17
   ATP + D-Xylulose => ADP + H+ + D-Xylulose 5-phosphate  (cytosol)
   Genes: WP_066895965.1

Genes: WP_066899939.1, WP_066898559.1, WP_066897131.1, WP_066901191.1, WP_066901907.1, WP_066902577.1, WP_066903178.1, WP_066897154.1, WP_066899775.1, WP_066900413.1, WP_066900791.1, WP_096866802.1, WP_066899468.1, WP_066900896.1, WP_066901211.1, WP_066901260.1, WP_066902481.1, WP_066899761.1, WP_066903933.1, WP_066897660.1, WP_066899094.1, WP_066901477.1, WP_066901523.1, WP_066901829.1, WP_066898407.1, WP_066898947.1, WP_066899781.1, WP_096867154.1, WP_066899874.1, WP_074133043.1, WP_066896333.1, WP_066903898.1, WP_066896307.1, WP_066898539.1, WP_066901753.1, WP_066903180.1, WP_066901656.1, WP_066897593.1, WP_066898743.1, WP_066897374.1, WP_066899297.1, WP_066902468.1, WP_066899935.1, WP_066902896.1, WP_066898325.1, WP_066898859.1, WP_066898395.1, WP_096867107.1, WP_066898324.1, WP_066897944.1, WP_066903503.1, WP_066899295.1, WP_096866876.1, WP_066898404.1, WP_066900560.1, WP_066898190.1, WP_066898622.1, WP_066899628.1, WP_066898572.1, WP_066898573.1, WP_066897727.1, WP_066902013.1, WP_066902898.1, WP_066898951.1, WP_066903015.1, WP_066902617.1, WP_066897802.1, WP_066898112.1, WP_066903092.1, WP_066903102.1, WP_066901224.1, WP_066903507.1, WP_066903718.1, WP_066901238.1, WP_066901240.1, WP_066901242.1, WP_054601590.1, WP_066903875.1, WP_066903877.1, WP_066903879.1, WP_066898295.1, WP_066895965.1, WP_066895968.1, WP_066903985.1, WP_074132985.1, WP_066898618.1, WP_066902457.1, WP_066899812.1, WP_066898510.1, WP_074132952.1, WP_066898044.1, WP_066899863.1, WP_066901970.1, WP_066902031.1, WP_074133196.1